BC05_53 (blhansen/GEM_method_review): TETRAHYDROBIOPTERIN METABOLISM
Organism: an organism or community that the file does not name
3 reactions and 2 genes.
The model file names no subsystems; reactions are grouped by the subsystem or pathway that their identifiers have in BiGG, VMH, KEGG or MetaCyc, so a group may be only a fragment of its pathway.

1. RE0830 (RE0830N)
   4a-hydroxytetrahydrobiopterin <-> 7,8-dihydrobiopterin + water  (nucleus)
   Genes: HGNC:24474 or HGNC:8646

2. RE2660 (RE2660N)
   O2-4a-cyclic-tetrahydrobiopterin <-> 7,8-dihydrobiopterin  (nucleus)
   Genes: HGNC:24474 or HGNC:8646

3. RE1709 (RE1709N)
   4a-hydroxytetrahydrobiopterin <-> O2-4a-cyclic-tetrahydrobiopterin + water  (nucleus)
   Genes: HGNC:24474 or HGNC:8646

Genes: HGNC:24474, HGNC:8646